One subsystem of EMBL GEMs Arsenophonus endosymbiont str Hangzhou of Nilaparvata lugens, a genome-scale metabolic model of Arsenophonus endosymbiont str Hangzhou of Nilaparvata lugens: 37 reactions and 25 genes.
The model file names no subsystems; reactions are grouped by the subsystem or pathway that their identifiers have in BiGG, VMH, KEGG or MetaCyc, so a group may be only a fragment of its pathway.

1. Acetaldehyde reversible transport
   Acetaldehyde [extracellular space] <-> Acetaldehyde [cytosol]
   Genes: none (spontaneous)

2. N-acetyl-D-mannosamine transport via PTS
   Phosphoenolpyruvate [cytosol] + N-Acetyl-D-mannosamine [extracellular space] -> N-Acetyl-D-mannosamine 6-phosphate [cytosol] + Pyruvate [cytosol]
   Genes: WP_032114730.1 and WP_032114731.1 and WP_032115952.1 and WP_032115953.1 and WP_032115954.1

3. 2 oxoglutarate reversible transport via symport
   2-Oxoglutarate [extracellular space] + H+ [extracellular space] <-> 2-Oxoglutarate [cytosol] + H+ [cytosol]
   Genes: WP_032115379.1

4. L alanine reversible transport via proton symport
   L-Alanine [extracellular space] + H+ [extracellular space] <-> L-Alanine [cytosol] + H+ [cytosol]
   Genes: WP_032114842.1 or WP_032115333.1

5. L-asparate transport via proton symport (3 H)
   L-Aspartate [extracellular space] + 3 H+ [extracellular space] -> L-Aspartate [cytosol] + 3 H+ [cytosol]
   Genes: WP_032116134.1

6. CO2 transporter via diffusion
   CO2 [extracellular space] <-> CO2 [cytosol]
   Genes: none (spontaneous)

7. Deoxyadenosine transport in via proton symport
   Deoxyadenosine [extracellular space] + H+ [extracellular space] -> Deoxyadenosine [cytosol] + H+ [cytosol]
   Genes: WP_032114725.1 or WP_032115060.1

8. Deoxycytidine transport in via proton symport
   Deoxycytidine [extracellular space] + H+ [extracellular space] -> Deoxycytidine [cytosol] + H+ [cytosol]
   Genes: WP_032114725.1 or WP_032115060.1

9. Deoxyuridine transport in via proton symport
   Deoxyuridine [extracellular space] + H+ [extracellular space] -> Deoxyuridine [cytosol] + H+ [cytosol]
   Genes: WP_032114725.1 or WP_032115060.1

10. Ethanolamine transport via diffusion  extracellular
   Ethanolamine [extracellular space] <-> Ethanolamine [cytosol]

11. Formate transport via diffusion
   Formate [extracellular space] <-> Formate [cytosol]
   Genes: WP_032116325.1

12. Fructose transport via PEP:Pyr PTS (f6p generating)
   Phosphoenolpyruvate [cytosol] + D-Fructose [extracellular space] -> D-Fructose 6-phosphate [cytosol] + Pyruvate [cytosol]
   Genes: WP_032114730.1 and WP_032114731.1 and WP_032115952.1 and WP_032115953.1 and WP_032115954.1

13. Fumarate transport via proton symport (3 H)
   Fumarate [extracellular space] + 3 H+ [extracellular space] -> Fumarate [cytosol] + 3 H+ [cytosol]
   Genes: WP_032115619.1 or WP_032116134.1

14. Glyceraldehyde facilitated diffusion
   D-Glyceraldehyde [extracellular space] <-> D-Glyceraldehyde [cytosol]
   Genes: WP_032116027.1

15. Glycerol transport via channel
   Glycerol [cytosol] <-> Glycerol [extracellular space]
   Genes: WP_032116027.1

16. Glycine reversible transport via proton symport
   Glycine [extracellular space] + H+ [extracellular space] <-> Glycine [cytosol] + H+ [cytosol]
   Genes: WP_032114842.1 or WP_032115333.1

17. H2O transport via diffusion
   H2O [extracellular space] <-> H2O [cytosol]
   Genes: none (spontaneous)

18. H2St
   Hydrogen sulfide [extracellular space] <-> Hydrogen sulfide [cytosol]
   Genes: none (spontaneous)

19. Potassium reversible transport  via proton symport
   H+ [extracellular space] + Potassium [extracellular space] -> H+ [cytosol] + Potassium [cytosol]
   Genes: WP_032116190.1

20. Lactose transport via proton symport
   H+ [extracellular space] + Lactose [extracellular space] <-> H+ [cytosol] + Lactose [cytosol]

21. L lysine reversible transport via proton symport
   H+ [extracellular space] + L-Lysine [extracellular space] -> H+ [cytosol] + L-Lysine [cytosol]
   Genes: WP_032114634.1

22. Malate transport via proton symport (3 H)
   3 H+ [extracellular space] + L-Malate [extracellular space] -> 3 H+ [cytosol] + L-Malate [cytosol]
   Genes: WP_032116134.1

23. Melibiose transport in via symport
   H+ [extracellular space] + Melibiose [extracellular space] -> H+ [cytosol] + Melibiose [cytosol]

24. Sodium proton antiporter  HNA is 11
   Sodium [cytosol] + H+ [extracellular space] -> H+ [cytosol] + Sodium [extracellular space]
   Genes: WP_032115442.1

25. Sodium proton antiporter (H:NA is 1.5)
   2 Sodium [cytosol] + 3 H+ [extracellular space] -> 3 H+ [cytosol] + 2 Sodium [extracellular space]
   Genes: WP_032114964.1

26. Ammonia reversible transport
   Ammonium [extracellular space] <-> Ammonium [cytosol]
   Genes: none (spontaneous)

27. NMN permease
   NMN [extracellular space] -> NMN [cytosol]
   Genes: WP_032116279.1

28. O2 transport  diffusion
   O2 [extracellular space] <-> O2 [cytosol]
   Genes: none (spontaneous)

29. Phosphate reversible transport via symport
   H+ [extracellular space] + Phosphate [extracellular space] <-> H+ [cytosol] + Phosphate [cytosol]
   Genes: WP_032115765.1

30. Pantothenate sodium symporter
   Sodium [extracellular space] + (R)-Pantothenate [extracellular space] <-> Sodium [cytosol] + (R)-Pantothenate [cytosol]
   Genes: WP_032115644.1

31. Na+/Proline-L symporter
   Sodium [extracellular space] + L-Proline [extracellular space] -> Sodium [cytosol] + L-Proline [cytosol]
   Genes: WP_032115331.1

32. SO4t4 2
   2 Sodium [extracellular space] + Sulfate [extracellular space] -> 2 Sodium [cytosol] + Sulfate [cytosol]
   Genes: WP_032114681.1

33. Spermidine transport out via proton antiport
   Spermidine [cytosol] + H+ [extracellular space] -> H+ [cytosol] + Spermidine [extracellular space]
   Genes: WP_032115116.1

34. Succintate transport via proton symport (3 H)
   3 H+ [extracellular space] + Succinate [extracellular space] -> 3 H+ [cytosol] + Succinate [cytosol]
   Genes: WP_032116134.1

35. Succinate transport via proton symport
   H+ [extracellular space] + Succinate [extracellular space] <-> H+ [cytosol] + Succinate [cytosol]
   Genes: WP_032115379.1 or WP_032116690.1

36. Urea transport via facilitate diffusion
   Urea [extracellular space] <-> Urea [cytosol]
   Genes: WP_032116027.1

37. Uridine transport in via proton symport
   H+ [extracellular space] + Uridine [extracellular space] -> H+ [cytosol] + Uridine [cytosol]
   Genes: WP_032114725.1 or WP_032115060.1

Genes: WP_032114730.1, WP_032114731.1, WP_032115952.1, WP_032115953.1, WP_032115954.1, WP_032115379.1, WP_032114842.1, WP_032115333.1, WP_032116134.1, WP_032114725.1, WP_032115060.1, WP_032116325.1, WP_032115619.1, WP_032116027.1, WP_032116190.1, WP_032114634.1, WP_032115442.1, WP_032114964.1, WP_032116279.1, WP_032115765.1, WP_032115644.1, WP_032115331.1, WP_032114681.1, WP_032115116.1, WP_032116690.1

Subsystem: Transport, extracellular